Cardiolipin Biosynthesis CL(8:0/18:2(9Z,11Z)/i-21:0/24:0) (SMP0241926)

Organism: Homo sapiens
Category: Metabolite Pathway / Metabolic

Summary
Cardiolipin (CL) is an important component of the inner mitochondrial membrane where it constitutes about 20% of the total lipid composition. It is essential for the optimal function of numerous enzymes that are involved in mitochondrial energy metabolism (Wikipedia). Cardiolipin biosynthesis occurs mainly in the mitochondria, but there also exists an alternative synthesis route for CDP-diacylglycerol that takes place in the endoplasmic reticulum. This second route may supplement this pathway. All membrane-localized enzymes are coloured dark green in the image. First, dihydroxyacetone phosphate (or glycerone phosphate) from glycolysis is used by the cytosolic enzyme glycerol-3-phosphate dehydrogenase [NAD(+)] to synthesize sn-glycerol 3-phosphate. Second, the mitochondrial outer membrane enzyme glycerol-3-phosphate acyltransferase esterifies an acyl-group to the sn-1 position of sn-glycerol 3-phosphate to form 1-acyl-sn-glycerol 3-phosphate (lysophosphatidic acid or LPA). Third, the enzyme 1-acyl-sn-glycerol-3-phosphate acyltransferase converts LPA into phosphatidic acid (PA or 1,2-diacyl-sn-glycerol 3-phosphate) by esterifying an acyl-group to the sn-2 position of the glycerol backbone. PA is then transferred to the inner mitochondrial membrane to continue cardiolipin synthesis. Fourth, magnesium-dependent phosphatidate cytidylyltransferase catalyzes the conversion of PA into CDP-diacylglycerol. Fifth, CDP-diacylglycerol--glycerol-3-phosphate 3-phosphatidyltransferase synthesizes phosphatidylglycerophosphate (PGP). Sixth, phosphatidylglycerophosphatase and protein-tyrosine phosphatase dephosphorylates PGP to form phosphatidylglycerol (PG). Last, cardiolipin synthase catalyzes the synthesis of cardiolipin by transferring a phosphatidyl group from a second CDP-diacylglycerol to PG. It requires a divalent metal cation cofactor.

Proteins
Glycerol-3-phosphate dehydrogenase [NAD(+)], cytoplasmic (GPD1, P21695); 1-Acyl-sn-glycerol-3-phosphate acyltransferase epsilon (AGPAT5, Q9NUQ2); Phosphatidate cytidylyltransferase 2 (CDS2, O95674); CDP-diacylglycerol--glycerol-3-phosphate 3-phosphatidyltransferase, mitochondrial (PGS1, Q32NB8); Phosphatidylglycerophosphatase and protein-tyrosine phosphatase 1 (PTPMT1, Q8WUK0); Cardiolipin synthase (CRLS1, Q9UJA2); Glycerol-3-phosphate acyltransferase

Genes in the diagram
GPAM

Metabolites
(9Z,11Z)-Octadecadienoyl-CoA; Coenzyme A; Cytidine monophosphate; Cytidine triphosphate; Dihydroxyacetone phosphate; Glycerol 3-phosphate; Hydrogen Ion; LysoPA(8:0/0:0); NAD; NADH; Octanoyl-CoA; PG(16:0/16:0); Phosphate; Pyrophosphate; Water

Reactions among these elements
1. Dihydroxyacetone phosphate + NADH => Glycerol 3-phosphate + NAD; catalysed by Glycerol-3-phosphate dehydrogenase [NAD(+)], cytoplasmic (GPD1)
2. Octanoyl-CoA + Glycerol 3-phosphate => Coenzyme A + LysoPA(8:0/0:0); catalysed by Glycerol-3-phosphate acyltransferase (GPAM)

References
PMID 16678169, PMID 21173190, PMID 22409430, PMID 18238778, PMID 24549054, PMID 7772607, PMID 14702039, PMID 17974005